Folate Metabolism in an organism or community that the file does not name
Subsystem of iRH830_sap.smbl (St659/SodalisFBAEvolution), a genome-scale metabolic model of an organism or community that the file does not name. It holds 8 reactions.
The model file names no subsystems; reactions are grouped by the subsystem or pathway that their identifiers have in BiGG, VMH, KEGG or MetaCyc, so a group may be only a fragment of its pathway.

- Glycolaldehyde + H2O + Nicotinamide adenine dinucleotide → Glycolate C2H3O3 + 2 H+ + Nicotinamide adenine dinucleotide - reduced in the cytosol. Glycolaldehyde dehydrogenase (EC 1.2.1.21), no gene assigned.
- 5-Formyltetrahydrofolate + H+ → H2O + 5,10-Methenyltetrahydrofolate in the cytosol. Aminomethyltransferase (EC 2.1.2.10), no gene assigned.
- H2O + 5,10-Methenyltetrahydrofolate ⇌ 10-Formyltetrahydrofolate in the cytosol. Methenyltetrahydrofolate cyclohydrolase (EC 1.5.1.15, 3.5.4.9), no gene assigned.
- 10-Formyltetrahydrofolate + H2O → Formate + H+ + 5,6,7,8-Tetrahydrofolate in the cytosol. Formyltetrahydrofolate deformylase (EC 3.5.1.10), no gene assigned.
- Glycine + Nicotinamide adenine dinucleotide + 5,6,7,8-Tetrahydrofolate → CO2 + 5,10-Methylenetetrahydrofolate + Nicotinamide adenine dinucleotide - reduced + Ammonium in the cytosol. Glycine Cleavage System (EC 1.4.4.2, 1.8.1.4, 2.1.2.10), no gene assigned.
- 5,10-Methylenetetrahydrofolate + Nicotinamide adenine dinucleotide phosphate ⇌ 5,10-Methenyltetrahydrofolate + Nicotinamide adenine dinucleotide phosphate - reduced in the cytosol. Methylenetetrahydrofolate dehydrogenase (NADP) (EC 1.5.1.5), no gene assigned.
- H2O + 5,10-Methenyltetrahydrofolate → 5-Formyltetrahydrofolate + H+ in the cytosol. Tetrahydrofolate aminomethyltransferase (EC 2.1.2.10), no gene assigned.
- 2 H+ + 5,10-Methylenetetrahydrofolate + Nicotinamide adenine dinucleotide - reduced → 5-Methyltetrahydrofolate + Nicotinamide adenine dinucleotide in the cytosol. 5,10-methylenetetrahydrofolate reductase (NADH) (EC 1.5.1.20), no gene assigned.